# Styrene degradation - Legionella pneumophila subsp. pneumophila LPE509
KEGG pathway lpu00643
Organism: Legionella pneumophila subsp. pneumophila LPE509 (Prokaryotes > Bacteria > other Gammaproteobacteria > Legionella)
The steps and any description are KEGG's general ones. This genome's genes are matched to them by orthology.
Class: Metabolism > Xenobiotics biodegradation and metabolism

[Reactions]
  Homogentisate => 4-Maleylacetoacetate. Homogentisate + Oxygen <=> 4-Maleylacetoacetate (R02519, EC 1.13.11.5). Catalysed by homogentisate 1,2-dioxygenase: LPE509_01923.
  4-Maleylacetoacetate <=> 4-Fumarylacetoacetate (R03181, EC 5.2.1.2). Catalysed by maleylacetoacetate isomerase: LPE509_00810.
  4-Fumarylacetoacetate => Fumarate + Acetoacetate. Acetoacetate + Fumarate <=> 4-Fumarylacetoacetate + H2O (R01364, EC 3.7.1.2). Catalysed by fumarylacetoacetate (FAA) hydrolase: LPE509_00811.
  Acrylamide => Acrylic acid. Acrylic acid + Ammonia <=> Acrylamide + H2O (R05551, EC 3.5.1.4). Catalysed by amidase: LPE509_00174, LPE509_00730.
  2-Phenylacetamide => Phenylacetic acid. 2-Phenylacetamide + H2O <=> Phenylacetic acid + Ammonia (R02540, EC 3.5.1.4). Catalysed by amidase: LPE509_00174, LPE509_00730.
